One subsystem of SRR9220717.asm1 (Gibbons-Lab/2021_microbiome_course_data), a genome-scale metabolic model of an organism or community that the file does not name: 11 reactions and 6 genes.
The model file names no subsystems; reactions are grouped by the subsystem or pathway that their identifiers have in BiGG, VMH, KEGG or MetaCyc, so a group may be only a fragment of its pathway.

1. TNT nitroreductase 4 Hydroxylamino 2 6 dinitrotoluene
   H+ + 2 NADPH + 2 4 6 Trinitrotoluene => 4 Hydroxylamino 2 6 dinitrotoluene + H2O + 2 NADP+  (cytosol)
   Genes: k141_190_194 or k141_215_40 or k141_217_52

2. 2 4 6 dinitrotoluene meisenheimer dihydrideTNT derived hydroxylamines condensation
   4 Hydroxylamino 2 6 dinitrotoluene + 2 4 6 trinitrotoluene Meisenheimer dihydride complex => N N bis 3 5 dinitrotolyl amine + H2O + Nitrite  (cytosol)
   Genes: none (spontaneous)

3. N N bis 3 5 dinitrotolyl  amine extrusion pump
   N N bis 3 5 dinitrotolyl amine [cytosol] + H+ [periplasm] => N N bis 3 5 dinitrotolyl amine [extracellular space] + H+ [cytosol]
   Genes: k141_195_242 and k141_48_6

4. TNT nitroreductase 4 Hydroxylamino 2 6 dinitrotoluene
   H+ + 2 NADH + 2 4 6 Trinitrotoluene => 4 Hydroxylamino 2 6 dinitrotoluene + H2O + 2 NAD+  (cytosol)
   Genes: k141_187_6 or k141_215_40

5. TNT nitroreductase 2 Hydroxylamino 4 6 dinitrotoluene
   H+ + 2 NADPH + 2 4 6 Trinitrotoluene => 2 Hydroxylamino 4 6 dinitrotoluene + H2O + 2 NADP+  (cytosol)
   Genes: k141_190_194 or k141_215_40

6. 2 4 6 dinitrotoluene meisenheimer dihydrideTNT derived hydroxylamines condensation
   2 Hydroxylamino 4 6 dinitrotoluene + 2 4 6 trinitrotoluene Meisenheimer dihydride complex => N 2 methyl 3 5 dinitrophenyl 4 methyl 3 5 dinitroaniline + H2O + Nitrite  (cytosol)
   Genes: none (spontaneous)

7. N  2 methyl 3 5 dinitrophenyl  4 methyl 3 5 dinitroaniline extrusion pump
   N 2 methyl 3 5 dinitrophenyl 4 methyl 3 5 dinitroaniline [cytosol] + H+ [periplasm] => N 2 methyl 3 5 dinitrophenyl 4 methyl 3 5 dinitroaniline [extracellular space] + H+ [cytosol]
   Genes: k141_195_242 and k141_48_6

8. TNT nitroreductase 2 Hydroxylamino 4 6 dinitrotoluene
   H+ + 2 NADH + 2 4 6 Trinitrotoluene => 2 Hydroxylamino 4 6 dinitrotoluene + H2O + 2 NAD+  (cytosol)
   Genes: k141_215_40

9. TNT nitroreductase Meisenheimer monohydride complex forming
   H+ + NADPH + 2 2 4 6 Trinitrotoluene => NADP+ + 2 2 4 6 Trinitrotoluene Meisenheimer monohydride complex  (cytosol)
   Genes: k141_215_40

10. TNT nitroreductase Meisenheimer dihydride complex forming
   H+ + NADPH + 2 2 4 6 Trinitrotoluene Meisenheimer monohydride complex => NADP+ + 2 2 4 6 trinitrotoluene Meisenheimer dihydride complex  (cytosol)
   Genes: k141_215_40

11. 2 4 6 trinitrotoluene extrusion pump
   H+ [periplasm] + 2 4 6 Trinitrotoluene [cytosol] => H+ [cytosol] + 2 4 6 Trinitrotoluene [extracellular space]
   Genes: k141_195_242 and k141_48_6

Subsystem: Xenobiotic tolerance